Pantothenate and CoA biosynthesis in Moraxella catarrhalis
Subsystem of 480.345 (emmamglass/PATHGENN), a genome-scale metabolic model of Moraxella catarrhalis. It holds 13 reactions and 14 genes.
The model file names no subsystems; reactions are grouped by the subsystem or pathway that their identifiers have in BiGG, VMH, KEGG or MetaCyc, so a group may be only a fragment of its pathway.
Gene identifiers with a prefix, such as mct:MCR_0268, appear to be sequence matches in KEGG and can belong to other species.

1. ATP:pantothenate 4'-phosphotransferase, EC 2.7.1.33, 2.7.1.34
   Pantetheine + ATP ⇌ Phosphopantetheine + ADP + H+  (cytosol)
   Genes: mct:MCR_0268

2. Dephospho-CoA nucleotidohydrolase, EC 3.6.1.9
   H2O + Dephospho-CoA ⇌ AMP + 2 H+ + Phosphopantetheine  (cytosol)
   Genes: hco:LOKO_01610 or mcat:MC25239_01746

3. Pantetheine-Phosphate Adenylyltransferase, EC 2.7.7.3
   ATP + Phosphopantetheine → PPi + Dephospho-CoA  (cytosol)
   Genes: mct:MCR_1710

4. Dephospho-Coa Kinase, EC 2.7.1.24
   Dephospho-CoA + ATP → ADP + CoA + H+  (cytosol)
   Genes: mct:MCR_0106 or ntt:TAO_1727

5. ATP:pantothenate 4'-phosphotransferase, EC 2.7.1.33
   PAN + ATP ⇌ 4-phosphopantothenate + ADP + H+  (cytosol)
   Genes: mct:MCR_0268

6. (R)-4'-Phosphopantothenate:L-Cysteine Ligase, EC 6.3.2.5
   4-phosphopantothenate + CTP + L-Cysteine → PPi + CMP + 2 H+ + (R)-4'-Phosphopantothenoyl-L-cysteine  (cytosol)
   Genes: mct:MCR_1391

7. ATP:pantothenate 4'-phosphotransferase, EC 2.7.1.33
   N-Pantothenoylcysteine + ATP ⇌ (R)-4'-Phosphopantothenoyl-L-cysteine + ADP + H+  (cytosol)
   Genes: mct:MCR_0268

8. N-[(R)-4'-Phosphopantothenoyl]-L-cysteine carboxy-lyase, EC 4.1.1.36
   (R)-4'-Phosphopantothenoyl-L-cysteine + H+ → CO2 + Phosphopantetheine  (cytosol)
   Genes: mct:MCR_1391

9. Acetolactate Synthase, EC 2.2.1.6
   2 Pyruvate + H+ → ALCTT + CO2  (cytosol)
   Genes: rub:GBA63_11955 or mct:MCR_1547 or mct:MCR_1548

10. 2,3-Dihydroxy-3-Methylbutanoate:Nadp+ Oxidoreductase (Isomerizing), EC 1.1.1.86
   NADPH + H+ + ALCTT ⇌ 2,3-Dihydroxy-isovalerate + NADP  (cytosol)
   Genes: mct:MCR_1546

11. 2,3-Dihydroxy-3-methylbutanoate hydro-lyase, EC 4.2.1.9
   2,3-Dihydroxy-isovalerate → H2O + 3-Methyl-2-oxobutanoate  (cytosol)
   Genes: mct:MCR_0466

12. 3-CH3-2-OXOBUTANOATE-OH-CH3-XFER-RXN, EC 2.1.2.11
   H2O + 3-Methyl-2-oxobutanoate + 5-10-Methylenetetrahydrofolate ⇌ 2-Dehydropantoate + Tetrahydrofolate  (cytosol)
   Genes: mct:MCR_1834

13. CoA:apo-[acyl-carrier-protein] pantetheinephosphotransferase, EC 2.7.8.-, 2.7.8.7
   apo-ACP + CoA ⇌ Adenosine 3-5-bisphosphate + ACP  (cytosol)
   Genes: mct:MCR_1378

Genes: mct:MCR_0268, mct:MCR_1834, rub:GBA63_11955, mct:MCR_1547, mct:MCR_1548, mct:MCR_0106, ntt:TAO_1727, mct:MCR_1546, mct:MCR_0466, mct:MCR_1391, hco:LOKO_01610, mcat:MC25239_01746, mct:MCR_1710, mct:MCR_1378